Cellulomonas_0 (cgj-tang/MAMBO_MCMC_run): Reactions with no subsystem (part 1 of 3)
Organism: an organism or community that the file does not name
333 reactions and 231 genes.

reaction | equation | compartment | EC | gene rule | PMID
Lysophospholipase L2 (2-acylglycerophosphoglycerol, n-C18:1) | H2O + 2-Acyl-sn-glycero-3-phosphoglycerol octadec-11-enoyl ⇌ H+ + Glycerophosphoglycerol + octadecenoate | cytosol_0 | 3.1.1.5 | (kb|g.1537.peg.3485) or (kb|g.1537.peg.911) or (kb|g.1537.peg.2931) | -
Lysophospholipase L1 (2-acylglycerophosphoglycerol, n-C16:1) (periplasm) | H2O + 1-Acyl-sn-glycero-3-phosphoglycerol hexadec-9-enoyl ⇌ H+ + Glycerophosphoglycerol + hexadecenoate | cytosol_0 | 3.1.1.5 | (kb|g.1537.peg.3485) or (kb|g.1537.peg.911) or (kb|g.1537.peg.2931) | -
Lysophospholipase L1 (2-acylglycerophosphoglycerol, n-C18:1) (periplasm) | H2O + 1-Acyl-sn-glycero-3-phosphoglycerol octadec-11-enoyl ⇌ H+ + Glycerophosphoglycerol + octadecenoate | cytosol_0 | 3.1.1.5 | (kb|g.1537.peg.3485) or (kb|g.1537.peg.911) or (kb|g.1537.peg.2931) | -
Lysophospholipase L1 (2-acylglycerophosphoglycerol, n-C14:1) (periplasm) | H2O + 1-Acyl-sn-glycero-3-phosphoglycerol tetradec-7-enoyl ⇌ H+ + Glycerophosphoglycerol + tetradecenoate | cytosol_0 | 3.1.1.5 | (kb|g.1537.peg.3485) or (kb|g.1537.peg.911) or (kb|g.1537.peg.2931) | -
Glycerophosphodiester phosphodiesterase (Glycerophosphoglycerol) | H2O + Glycerophosphoglycerol → Glycerol-3-phosphate + Glycerol | cytosol_0 | 3.1.4.46 | (kb|g.1537.peg.1491) or (kb|g.1537.peg.2861) or (kb|g.1537.peg.2324) | -
Lysophospholipase L1 (2-acylglycerophosphotidate, n-C16:1) (periplasm) | H2O + 1-hexadec-9-enoyl-sn-glycerol 3-phosphate ⇌ H+ + Glycerol-3-phosphate + hexadecenoate | cytosol_0 | 3.1.1.5 | (kb|g.1537.peg.3485) or (kb|g.1537.peg.911) or (kb|g.1537.peg.2931) | -
Lysophospholipase L2 (2-acylglycerophosphotidate, n-C18:1) | H2O + 2-octadec-11-enoyl-sn-glycerol 3-phosphate ⇌ H+ + Glycerol-3-phosphate + octadecenoate | cytosol_0 | 3.1.1.5 | (kb|g.1537.peg.3485) or (kb|g.1537.peg.911) or (kb|g.1537.peg.2931) | -
isoheptadecanoyl-CDPdiacylglycerol:sn-glycerol-3-phosphate 3-phosphatidyltransferase | Glycerol-3-phosphate + CDP-1,2-diisoheptadecanoylglycerol ⇌ CMP + Diisoheptadecanoylphosphatidylglycerophosphate | cytosol_0 | 2.7.8.5 | (kb|g.1537.peg.3090) or (kb|g.1537.peg.629) or (kb|g.1537.peg.3535) | -
isoheptadecanoyl-Phosphatidylglycerophosphate phosphohydrolase | H2O + Diisoheptadecanoylphosphatidylglycerophosphate → Phosphate + H+ + Diisoheptadecanoylphosphatidylglycerol | cytosol_0 | 3.1.3.27 | unknown gene | -
isoheptadecanoyl-cardiolipin synthase | 2 Diisoheptadecanoylphosphatidylglycerol → Glycerol + Isoheptadecanoylcardiolipin (B. subtilis) | cytosol_0 | - | unknown gene | -
GramNegativeBiomass auto biomass | 35.5403 H2O + 40.1102 ATP + 0.00309647 NAD + 0.00309647 NADP + 0.00309647 CoA + 0.00309647 FAD + 0.00309647 Pyridoxal phosphate + 0.00309647 S-Adenosyl-L-methionine + 0.219088 L-Glutamate + 0.00309647 Heme + 0.00309647 Mn2+ + 0.50987 Glycine + 0.00309647 Zn2+ + 0.427934 L-Alanine + 0.135407 GTP + 0.285438 L-Lysine + 0.200831 L-Aspartate + 0.00309647 GSH + 0.00309647 Sulfate + 0.246697 L-Arginine + 0.0841036 CTP + 0.219088 L-Glutamine + 0.179456 L-Serine + 0.00309647 TPP + 0.00309647 Cu2+ + 0.127801 L-Methionine + 0.0908319 UTP + 0.00309647 Ca2+ + 0.0472019 L-Tryptophan + 0.154519 L-Phenylalanine + 0.120677 L-Tyrosine + 0.0761465 L-Cysteine + 0.00309647 Tetrahydrofolate + 0.00309647 Cl- + 0.375389 L-Leucine + 0.00828235 dATP + 0.00309647 Putrescine + 0.0792636 L-Histidine + 0.184355 L-Proline + 0.200831 L-Asparagine + 0.00309647 Co2+ + 0.352233 L-Valine + 0.211073 L-Threonine + 0.00309647 Calomide + 0.00309647 10-Formyltetrahydrofolate + 0.00309647 K+ + 0.00309647 Riboflavin + 0.023751 dGTP + 0.00309647 Mg + 0.00309647 Spermidine + 0.241799 L-Isoleucine + 0.00309647 5-Methyltetrahydrofolate + 0.023751 dCTP + 0.00828235 TTP + 0.00309647 Siroheme + 0.0250106 Bactoprenyl diphosphate + 0.00309647 Fe2+ + 0.00309647 fe3 + 0.00309647 ACP + 0.00309647 2-Demethylmenaquinone 8 + 0.0250106 core oligosaccharide lipid A + 0.00309647 Menaquinone 8 + 0.010648 phosphatidylethanolamine dioctadecanoyl + 0.010648 Phosphatidylglycerol dioctadecanoyl + 0.00309647 Ubiquinone-8 + 0.0250106 Peptidoglycan polymer (n subunits) + 0.010648 Diisoheptadecanoylphosphatidylethanolamine + 0.010648 Dianteisoheptadecanoylphosphatidylethanolamine + 0.010648 Diisoheptadecanoylphosphatidylglycerol + 0.010648 Dianteisoheptadecanoylphosphatidylglycerol + 0.010648 Stearoylcardiolipin (B. subtilis) + 0.010648 Isoheptadecanoylcardiolipin (B. subtilis) + 0.010648 Anteisoheptadecanoylcardiolipin (B. subtilis) + Protein biosynthesis + DNA replication + RNA transcription → 40 ADP + 39.9969 Phosphate + 0.484585 PPi + 40 H+ + 0.00309647 Dimethylbenzimidazole + 0.00309647 Cobinamide + Biomass + 0.00309647 apo-ACP + 0.0250106 Peptidoglycan polymer (n-1 subunits) | cytosol_0 | - | - | -
Peptidoglycan subunit synthesis | Undecaprenyl-diphospho-N-acetylmuramoyl--N-acetylglucosamine-L-ala-D-glu-meso-2-6-diaminopimeloyl-D-ala-D-ala + Peptidoglycan polymer (n-1 subunits) ⇌ Bactoprenyl diphosphate + Peptidoglycan polymer (n subunits) | cytosol_0 | - | (kb|g.1537.peg.3633) or (kb|g.1537.peg.1761) | -
Lysophospholipase L2 (2-acylglycerophosphotidate, n-C18:0) | H2O + 2-octadecanoyl-sn-glycerol 3-phosphate ⇌ H+ + Glycerol-3-phosphate + ocdca | cytosol_0 | 3.1.1.5 | (kb|g.1537.peg.3485) or (kb|g.1537.peg.911) or (kb|g.1537.peg.2931) | -
Phosphatidylglycerol synthase (n-C16:0) | Glycerol-3-phosphate + CDP-1,2-dihexadecanoylglycerol ⇌ CMP + Phosphatidylglycerophosphate dihexadecanoyl | cytosol_0 | 2.7.8.5 | (kb|g.1537.peg.3090) or (kb|g.1537.peg.629) or (kb|g.1537.peg.3535) | -
anteisopentadecanoyl-CDPdiacylglycerol:sn-glycerol-3-phosphate 3-phosphatidyltransferase | Glycerol-3-phosphate + CDP-1,2-dianteisopentadecanoylglycerol ⇌ CMP + Dianteisopentadecanoylphosphatidylglycerophosphate | cytosol_0 | 2.7.8.5 | (kb|g.1537.peg.3090) or (kb|g.1537.peg.629) or (kb|g.1537.peg.3535) | -
Phosphatidylglycerol synthase (n-C18:1) | Glycerol-3-phosphate + CDP-1,2-dioctadec-11-enoylglycerol ⇌ CMP + Phosphatidylglycerophosphate dioctadec-11-enoyl | cytosol_0 | 2.7.8.5 | (kb|g.1537.peg.3090) or (kb|g.1537.peg.629) or (kb|g.1537.peg.3535) | -
Lysophospholipase L2 (2-acylglycerophosphotidate, n-C12:0) | H2O + 2-dodecanoyl-sn-glycerol 3-phosphate ⇌ H+ + Glycerol-3-phosphate + ddca | cytosol_0 | 3.1.1.5 | (kb|g.1537.peg.3485) or (kb|g.1537.peg.911) or (kb|g.1537.peg.2931) | -
Lysophospholipase L1 (2-acylglycerophosphotidate, n-C16:0) (periplasm) | H2O + 1-hexadecanoyl-sn-glycerol 3-phosphate ⇌ H+ + Glycerol-3-phosphate + Palmitate | cytosol_0 | 3.1.1.5 | (kb|g.1537.peg.3485) or (kb|g.1537.peg.911) or (kb|g.1537.peg.2931) | -
Lysophospholipase L2 (2-acylglycerophosphotidate, n-C16:1) | H2O + 2-hexadec-9-enoyl-sn-glycerol 3-phosphate ⇌ H+ + Glycerol-3-phosphate + hexadecenoate | cytosol_0 | 3.1.1.5 | (kb|g.1537.peg.3485) or (kb|g.1537.peg.911) or (kb|g.1537.peg.2931) | -
Lysophospholipase L1 (2-acylglycerophosphotidate, n-C18:1) (periplasm) | H2O + 1-octadec-11-enoyl-sn-glycerol 3-phosphate ⇌ H+ + Glycerol-3-phosphate + octadecenoate | cytosol_0 | 3.1.1.5 | (kb|g.1537.peg.3485) or (kb|g.1537.peg.911) or (kb|g.1537.peg.2931) | -
Phosphatidylglycerol synthase (n-C14:1) | Glycerol-3-phosphate + CDP-1,2-ditetradec-7-enoylglycerol ⇌ CMP + Phosphatidylglycerophosphate ditetradec-7-enoyl | cytosol_0 | 2.7.8.5 | (kb|g.1537.peg.3090) or (kb|g.1537.peg.629) or (kb|g.1537.peg.3535) | -
Phosphatidylglycerol synthase (n-C18:0) | Glycerol-3-phosphate + CDP-1,2-dioctadecanoylglycerol ⇌ CMP + Phosphatidylglycerophosphate dioctadecanoyl | cytosol_0 | 2.7.8.5 | (kb|g.1537.peg.3090) or (kb|g.1537.peg.629) or (kb|g.1537.peg.3535) | -
phosphatidylglycerol phosphate phosphatase (n-C18:0) | H2O + Phosphatidylglycerophosphate dioctadecanoyl → Phosphate + H+ + Phosphatidylglycerol dioctadecanoyl | cytosol_0 | 3.1.3.27 | unknown gene | -
stearoyl-cardiolipin synthase | 2 Phosphatidylglycerol dioctadecanoyl → Glycerol + Stearoylcardiolipin (B. subtilis) | cytosol_0 | - | unknown gene | -
Lysophospholipase L2 (2-acylglycerophosphotidate, n-C14:0) | H2O + 2-tetradecanoyl-sn-glycerol 3-phosphate ⇌ H+ + Glycerol-3-phosphate + Myristic acid | cytosol_0 | 3.1.1.5 | (kb|g.1537.peg.3485) or (kb|g.1537.peg.911) or (kb|g.1537.peg.2931) | -
isohexadecanoyl-CDPdiacylglycerol:sn-glycerol-3-phosphate 3-phosphatidyltransferase | Glycerol-3-phosphate + CDP-1,2-diisohexadecanoylglycerol ⇌ CMP + Diisohexadecanoylphosphatidylglycerophosphate | cytosol_0 | 2.7.8.5 | (kb|g.1537.peg.3090) or (kb|g.1537.peg.629) or (kb|g.1537.peg.3535) | -
Phosphatidylglycerol synthase (n-C12:0) | Glycerol-3-phosphate + CDP-1,2-didodecanoylglycerol ⇌ CMP + Phosphatidylglycerophosphate didodecanoyl | cytosol_0 | 2.7.8.5 | (kb|g.1537.peg.3090) or (kb|g.1537.peg.629) or (kb|g.1537.peg.3535) | -
isotetradecanoyl-CDPdiacylglycerol:sn-glycerol-3-phosphate 3-phosphatidyltransferase | Glycerol-3-phosphate + CDP-1,2-diisotetradecanoylglycerol ⇌ CMP + Diisotetradecanoylphosphatidylglycerophosphate | cytosol_0 | 2.7.8.5 | (kb|g.1537.peg.3090) or (kb|g.1537.peg.629) or (kb|g.1537.peg.3535) | -
Lysophospholipase L1 (2-acylglycerophosphotidate, n-C12:0) (periplasm) | H2O + 1-dodecanoyl-sn-glycerol 3-phosphate ⇌ H+ + Glycerol-3-phosphate + ddca | cytosol_0 | 3.1.1.5 | (kb|g.1537.peg.3485) or (kb|g.1537.peg.911) or (kb|g.1537.peg.2931) | -
Lysophospholipase L1 (2-acylglycerophosphotidate, n-C18:0) (periplasm) | H2O + 1-octadecanoyl-sn-glycerol 3-phosphate ⇌ H+ + Glycerol-3-phosphate + ocdca | cytosol_0 | 3.1.1.5 | (kb|g.1537.peg.3485) or (kb|g.1537.peg.911) or (kb|g.1537.peg.2931) | -
Lysophospholipase L2 (2-acylglycerophosphotidate, n-C16:0) | H2O + 2-hexadecanoyl-sn-glycerol 3-phosphate ⇌ H+ + Glycerol-3-phosphate + Palmitate | cytosol_0 | 3.1.1.5 | (kb|g.1537.peg.3485) or (kb|g.1537.peg.911) or (kb|g.1537.peg.2931) | -
Phosphatidylglycerol synthase (n-C16:1) | Glycerol-3-phosphate + CDP-1,2-dihexadec-9-enoylglycerol ⇌ CMP + Phosphatidylglycerophosphate dihexadec-9-enoyl | cytosol_0 | 2.7.8.5 | (kb|g.1537.peg.3090) or (kb|g.1537.peg.629) or (kb|g.1537.peg.3535) | -
Phosphatidylglycerol synthase (n-C14:0) | Glycerol-3-phosphate + CDP-1,2-ditetradecanoylglycerol ⇌ CMP + Phosphatidylglycerophosphate ditetradecanoyl | cytosol_0 | 2.7.8.5 | (kb|g.1537.peg.3090) or (kb|g.1537.peg.629) or (kb|g.1537.peg.3535) | -
Lysophospholipase L1 (2-acylglycerophosphotidate, n-C14:0) (periplasm) | H2O + 1-tetradecanoyl-sn-glycerol 3-phosphate ⇌ H+ + Glycerol-3-phosphate + Myristic acid | cytosol_0 | 3.1.1.5 | (kb|g.1537.peg.3485) or (kb|g.1537.peg.911) or (kb|g.1537.peg.2931) | -
isopentadecanoyl-CDPdiacylglycerol:sn-glycerol-3-phosphate 3-phosphatidyltransferase | Glycerol-3-phosphate + CDP-1,2-diisopentadecanoylglycerol ⇌ CMP + Diisopentadecanoylphosphatidylglycerophosphate | cytosol_0 | 2.7.8.5 | (kb|g.1537.peg.3090) or (kb|g.1537.peg.629) or (kb|g.1537.peg.3535) | -
anteisoheptadecanoyl-CDPdiacylglycerol:sn-glycerol-3-phosphate 3-phosphatidyltransferase | Glycerol-3-phosphate + CDP-1,2-dianteisoheptadecanoylglycerol ⇌ CMP + Dianteisoheptadecanoylphosphatidylglycerophosphate | cytosol_0 | 2.7.8.5 | (kb|g.1537.peg.3090) or (kb|g.1537.peg.629) or (kb|g.1537.peg.3535) | -
anteisoheptadecanoyl-Phosphatidylglycerophosphate phosphohydrolase | H2O + Dianteisoheptadecanoylphosphatidylglycerophosphate → Phosphate + H+ + Dianteisoheptadecanoylphosphatidylglycerol | cytosol_0 | 3.1.3.27 | unknown gene | -
anteisoheptadecanoyl-cardiolipin synthase | 2 Dianteisoheptadecanoylphosphatidylglycerol → Glycerol + Anteisoheptadecanoylcardiolipin (B. subtilis) | cytosol_0 | - | unknown gene | -
isoheptadecanoyl-glycerol-3-phosphate O-acyltransferase | Glycerol-3-phosphate + fa11coa → CoA + 1-isoheptadecanoyl-sn-glycerol 3-phosphate | cytosol_0 | 2.3.1.15 | unknown gene | -
isoheptadecanoyl-1-acylglycerol-3-phosphate O-acyltransferase | fa11coa + 1-isoheptadecanoyl-sn-glycerol 3-phosphate → CoA + 1,2-diisoheptadecanoyl-sn-glycerol 3-phosphate | cytosol_0 | 2.3.1.51 | (kb|g.1537.peg.3064) or (kb|g.1537.peg.279) or (kb|g.1537.peg.2160) or (kb|g.1537.peg.2596) | -
isoheptadecanoyl-phosphatidate cytidylyltransferase | CTP + 1,2-diisoheptadecanoyl-sn-glycerol 3-phosphate ⇌ PPi + CDP-1,2-diisoheptadecanoylglycerol | cytosol_0 | 2.7.7.41 | (kb|g.1537.peg.2809) or (kb|g.1537.peg.3564) | -
isoheptadecanoyl-CDPdiacylglycerol-serine O-phosphatidyltransferase | L-Serine + CDP-1,2-diisoheptadecanoylglycerol → CMP + H+ + Diisoheptadecanoylphosphatidylserine | cytosol_0 | 2.7.8.8 | unknown gene | -
isoheptadecanoyl-phosphatidylserine decarboxylase | 2 H+ + Diisoheptadecanoylphosphatidylserine → CO2 + Diisoheptadecanoylphosphatidylethanolamine | cytosol_0 | 4.1.1.65 | unknown gene | -
anteisoheptadecanoyl-glycerol-3-phosphate O-acyltransferase | Glycerol-3-phosphate + fa12coa → CoA + 1-anteisoheptadecanoyl-sn-glycerol 3-phosphate | cytosol_0 | 2.3.1.15 | unknown gene | -
anteisoheptadecanoyl-1-acylglycerol-3-phosphate O-acyltransferase | fa12coa + 1-anteisoheptadecanoyl-sn-glycerol 3-phosphate → CoA + 1,2-dianteisoheptadecanoyl-sn-glycerol 3-phosphate | cytosol_0 | 2.3.1.51 | (kb|g.1537.peg.3064) or (kb|g.1537.peg.279) or (kb|g.1537.peg.2160) or (kb|g.1537.peg.2596) | -
anteisoheptadecanoyl-phosphatidate cytidylyltransferase | CTP + 1,2-dianteisoheptadecanoyl-sn-glycerol 3-phosphate ⇌ PPi + CDP-1,2-dianteisoheptadecanoylglycerol | cytosol_0 | 2.7.7.41 | (kb|g.1537.peg.2809) or (kb|g.1537.peg.3564) | -
anteisoheptadecanoyl-CDPdiacylglycerol-serine O-phosphatidyltransferase | L-Serine + CDP-1,2-dianteisoheptadecanoylglycerol → CMP + H+ + Dianteisoheptadecanoylphosphatidylserine | cytosol_0 | 2.7.8.8 | unknown gene | -
anteisoheptadecanoyl-phosphatidylserine decarboxylase | 2 H+ + Dianteisoheptadecanoylphosphatidylserine → CO2 + Dianteisoheptadecanoylphosphatidylethanolamine | cytosol_0 | 4.1.1.65 | unknown gene | -
Lysophospholipase L1 (2-acylglycerophosphoglycerol, n-C14:0) (periplasm) | H2O + 1-Acyl-sn-glycero-3-phosphoglycerol tetradecanoyl ⇌ H+ + Glycerophosphoglycerol + Myristic acid | cytosol_0 | 3.1.1.5 | (kb|g.1537.peg.3485) or (kb|g.1537.peg.911) or (kb|g.1537.peg.2931) | -
Lysophospholipase L1 (2-acylglycerophosphoglycerol, n-C18:0) (periplasm) | H2O + 1-Acyl-sn-glycero-3-phosphoglycerol octadecanoyl ⇌ H+ + ocdca + Glycerophosphoglycerol | cytosol_0 | 3.1.1.5 | (kb|g.1537.peg.3485) or (kb|g.1537.peg.911) or (kb|g.1537.peg.2931) | -
Lysophospholipase L2 (2-acylglycerophosphoglycerol, n-C18:0) | H2O + 2-Acyl-sn-glycero-3-phosphoglycerol octadecanoyl ⇌ H+ + ocdca + Glycerophosphoglycerol | cytosol_0 | 3.1.1.5 | (kb|g.1537.peg.3485) or (kb|g.1537.peg.911) or (kb|g.1537.peg.2931) | -
Lysophospholipase L2 (2-acylglycerophosphoethanolamine, n-C18:0) | H2O + 2-Acyl-sn-glycero-3-phosphoethanolamine (n-C18:0) ⇌ H+ + Glycerophosphoethanolamine + ocdca | cytosol_0 | 3.1.1.5 | (kb|g.1537.peg.3485) or (kb|g.1537.peg.911) or (kb|g.1537.peg.2931) | -
Lysophospholipase L1 (2-acylglycerophosphoethanolamine, n-C16:1) (periplasm) | H2O + 1-Acyl-sn-glycero-3-phosphoethanolamine hexadec-9-enoyl ⇌ H+ + Glycerophosphoethanolamine + hexadecenoate | cytosol_0 | 3.1.1.5 | (kb|g.1537.peg.3485) or (kb|g.1537.peg.911) or (kb|g.1537.peg.2931) | -
Lysophospholipase L1 (2-acylglycerophosphoethanolamine, n-C18:1) (periplasm) | H2O + L-2-Lysophosphatidylethanolamine ⇌ H+ + Glycerophosphoethanolamine + octadecenoate | cytosol_0 | 3.1.1.5 | (kb|g.1537.peg.3485) or (kb|g.1537.peg.911) or (kb|g.1537.peg.2931) | -
Lysophospholipase L2 (2-acylglycerophosphoethanolamine, n-C18:1) | H2O + 2-Acyl-sn-glycero-3-phosphoethanolamine octadec-11-enoyl ⇌ H+ + Glycerophosphoethanolamine + octadecenoate | cytosol_0 | 3.1.1.5 | (kb|g.1537.peg.3485) or (kb|g.1537.peg.911) or (kb|g.1537.peg.2931) | -
Lysophospholipase L1 (2-acylglycerophosphoethanolamine, n-C12:0) (periplasm) | H2O + 1-Acyl-sn-glycero-3-phosphoethanolamine dodecanoyl ⇌ H+ + Glycerophosphoethanolamine + ddca | cytosol_0 | 3.1.1.5 | (kb|g.1537.peg.3485) or (kb|g.1537.peg.911) or (kb|g.1537.peg.2931) | -
Lysophospholipase L1 (2-acylglycerophosphoethanolamine, n-C16:0) (periplasm) | H2O + 1-Acyl-sn-glycero-3-phosphoethanolamine hexadecanoyl ⇌ H+ + Palmitate + Glycerophosphoethanolamine | cytosol_0 | 3.1.1.5 | (kb|g.1537.peg.3485) or (kb|g.1537.peg.911) or (kb|g.1537.peg.2931) | -
Lysophospholipase L2 (2-acylglycerophosphoethanolamine, n-C16:0) | H2O + 2-Acyl-sn-glycero-3-phosphoethanolamine (n-C16:0) ⇌ H+ + Palmitate + Glycerophosphoethanolamine | cytosol_0 | 3.1.1.5 | (kb|g.1537.peg.3485) or (kb|g.1537.peg.911) or (kb|g.1537.peg.2931) | -
Lysophospholipase L2 (2-acylglycerophosphoglycerol, n-C16:0) | H2O + 2-Acyl-sn-glycero-3-phosphoglycerol hexadecanoyl ⇌ H+ + Palmitate + Glycerophosphoglycerol | cytosol_0 | 3.1.1.5 | (kb|g.1537.peg.3485) or (kb|g.1537.peg.911) or (kb|g.1537.peg.2931) | -
Lysophospholipase L1 (2-acylglycerophosphoglycerol, n-C16:0) (periplasm) | H2O + 1-Acyl-sn-glycero-3-phosphoglycerol hexadecanoyl ⇌ H+ + Palmitate + Glycerophosphoglycerol | cytosol_0 | 3.1.1.5 | (kb|g.1537.peg.3485) or (kb|g.1537.peg.911) or (kb|g.1537.peg.2931) | -
Lysophospholipase L1 (2-acylglycerophosphoglycerol, n-C12:0) (periplasm) | H2O + 1-Acyl-sn-glycero-3-phosphoglycerol dodecanoyl ⇌ H+ + ddca + Glycerophosphoglycerol | cytosol_0 | 3.1.1.5 | (kb|g.1537.peg.3485) or (kb|g.1537.peg.911) or (kb|g.1537.peg.2931) | -
Lysophospholipase L2 (2-acylglycerophosphoethanolamine, n-C12:0) | H2O + 2-Acyl-sn-glycero-3-phosphoethanolamine dodecanoyl ⇌ H+ + Glycerophosphoethanolamine + ddca | cytosol_0 | 3.1.1.5 | (kb|g.1537.peg.3485) or (kb|g.1537.peg.911) or (kb|g.1537.peg.2931) | -
Lysophospholipase L2 (2-acylglycerophosphoethanolamine, n-C16:1) | H2O + 2-Acyl-sn-glycero-3-phosphoethanolamine hexadec-9-enoyl ⇌ H+ + Glycerophosphoethanolamine + hexadecenoate | cytosol_0 | 3.1.1.5 | (kb|g.1537.peg.3485) or (kb|g.1537.peg.911) or (kb|g.1537.peg.2931) | -
Lysophospholipase L1 (2-acylglycerophosphoethanolamine, n-C14:1) (periplasm) | H2O + 1-Acyl-sn-glycero-3-phosphoethanolamine tetradec-7-enoyl ⇌ H+ + Glycerophosphoethanolamine + tetradecenoate | cytosol_0 | 3.1.1.5 | (kb|g.1537.peg.3485) or (kb|g.1537.peg.911) or (kb|g.1537.peg.2931) | -
Lysophospholipase L1 (2-acylglycerophosphoethanolamine, n-C14:0) (periplasm) | H2O + 1-Acyl-sn-glycero-3-phosphoethanolamine tetradecanoyl ⇌ H+ + Glycerophosphoethanolamine + Myristic acid | cytosol_0 | 3.1.1.5 | (kb|g.1537.peg.3485) or (kb|g.1537.peg.911) or (kb|g.1537.peg.2931) | -
Lysophospholipase L2 (2-acylglycerophosphoethanolamine, n-C14:0) | H2O + 2-Acyl-sn-glycero-3-phosphoethanolamine tetradecanoyl ⇌ H+ + Glycerophosphoethanolamine + Myristic acid | cytosol_0 | 3.1.1.5 | (kb|g.1537.peg.3485) or (kb|g.1537.peg.911) or (kb|g.1537.peg.2931) | -
Lysophospholipase L2 (2-acylglycerophosphoglycerol, n-C14:0) | H2O + 2-Acyl-sn-glycero-3-phosphoglycerol tetradecanoyl ⇌ H+ + Glycerophosphoglycerol + Myristic acid | cytosol_0 | 3.1.1.5 | (kb|g.1537.peg.3485) or (kb|g.1537.peg.911) or (kb|g.1537.peg.2931) | -
Lysophospholipase L2 (2-acylglycerophosphoglycerol, n-C12:0) | H2O + 2-Acyl-sn-glycero-3-phosphoglycerol dodecanoyl ⇌ H+ + ddca + Glycerophosphoglycerol | cytosol_0 | 3.1.1.5 | (kb|g.1537.peg.3485) or (kb|g.1537.peg.911) or (kb|g.1537.peg.2931) | -
Lysophospholipase L2 (2-acylglycerophosphoglycerol, n-C16:1) | H2O + 2-Acyl-sn-glycero-3-phosphoglycerol hexadec-9-enoyl ⇌ H+ + Glycerophosphoglycerol + hexadecenoate | cytosol_0 | 3.1.1.5 | (kb|g.1537.peg.3485) or (kb|g.1537.peg.911) or (kb|g.1537.peg.2931) | -
fatty-acid--CoA ligase (hexadecenoate), peroxisomal | ATP + CoA + H+ + hexadecenoate → PPi + AMP + Hexadecenoyl-CoA | cytosol_0 | - | (kb|g.1537.peg.3629) or (kb|g.1537.peg.3214) or (kb|g.1537.peg.2854) or (kb|g.1537.peg.350) | -
fatty-acid--CoA ligase (octadecenoate) | ATP + CoA + H+ + octadecenoate → PPi + AMP + Octadecenoyl-CoA | cytosol_0 | - | (kb|g.1537.peg.3629) or (kb|g.1537.peg.3214) or (kb|g.1537.peg.2854) or (kb|g.1537.peg.350) | -
aminopeptidase | H2O + H+ + met-L-ala-L ⇌ L-Alanine + L-Methionine | cytosol_0 | - | ((kb|g.1537.peg.2625) or (kb|g.1537.peg.597) or (kb|g.1537.peg.2753)) or ((kb|g.1537.peg.1467) or (kb|g.1537.peg.3310)) or (kb|g.1537.peg.857) | -
aminopeptidase | H2O + ala-L-Thr-L ⇌ L-Alanine + L-Threonine | cytosol_0 | - | (kb|g.1537.peg.857) or ((kb|g.1537.peg.2625) or (kb|g.1537.peg.597) or (kb|g.1537.peg.2753)) or ((kb|g.1537.peg.1467) or (kb|g.1537.peg.3310)) | -
aminopeptidase | H2O + ala-L-glu-L ⇌ L-Glutamate + L-Alanine | cytosol_0 | - | (kb|g.1537.peg.857) or ((kb|g.1537.peg.2625) or (kb|g.1537.peg.597) or (kb|g.1537.peg.2753)) or ((kb|g.1537.peg.1467) or (kb|g.1537.peg.3310)) | -
(5-Glutamyl)-peptide:amino-acid 5-glutamyltransferase | L-Glutamate + H+ + L-3-Cyanoalanine → H2O + CO2 + gamma-Glutamyl-3-aminopropiononitrile | cytosol_0 | 2.3.2.2 | kb|g.1537.peg.3457 | -
aminopeptidase | H2O + gly-glu-L ⇌ L-Glutamate + Glycine | cytosol_0 | - | (kb|g.1537.peg.857) or ((kb|g.1537.peg.2625) or (kb|g.1537.peg.597) or (kb|g.1537.peg.2753)) or ((kb|g.1537.peg.1467) or (kb|g.1537.peg.3310)) | -
4-Hydroxy-L-glutamate:2-oxoglutarate aminotransferase | 2-Oxoglutarate + 4-Hydroxy-L-glutamate ⇌ L-Glutamate + 4-Hydroxy-2-oxoglutarate | cytosol_0 | 2.6.1.23 | (kb|g.1537.peg.1375) or (kb|g.1537.peg.751) or (kb|g.1537.peg.2047) or (kb|g.1537.peg.3014) | -
10-Formyltetrahydrofolate:L-glutamate ligase (ADP-forming) | ATP + L-Glutamate + 10-Formyltetrahydrofolate → ADP + Phosphate + H+ + 10-Formyl-THF-L-glutamate | cytosol_0 | 6.3.2.12, 6.3.2.17 | (kb|g.1537.peg.492) and (kb|g.1537.peg.492) | -
aminopeptidase | H2O + gly-asp-L ⇌ Glycine + L-Aspartate | cytosol_0 | 3.4.13.18 | (kb|g.1537.peg.857) or ((kb|g.1537.peg.2625) or (kb|g.1537.peg.597) or (kb|g.1537.peg.2753)) or ((kb|g.1537.peg.1467) or (kb|g.1537.peg.3310)) | -
Gly-Cys aminopeptidase | H2O + Gly-Cys ⇌ Glycine + L-Cysteine | cytosol_0 | 3.4.11.2 | (kb|g.1537.peg.857) or ((kb|g.1537.peg.2625) or (kb|g.1537.peg.597) or (kb|g.1537.peg.2753)) or ((kb|g.1537.peg.1467) or (kb|g.1537.peg.3310)) | -
aminopeptidase | H2O + gly-asn-L ⇌ Glycine + L-Asparagine | cytosol_0 | - | (kb|g.1537.peg.857) or ((kb|g.1537.peg.2625) or (kb|g.1537.peg.597) or (kb|g.1537.peg.2753)) or ((kb|g.1537.peg.1467) or (kb|g.1537.peg.3310)) | -
Gly-Leu aminopeptidase | H2O + Gly-Leu ⇌ Glycine + L-Leucine | cytosol_0 | 3.4.11.2 | (kb|g.1537.peg.857) or ((kb|g.1537.peg.2625) or (kb|g.1537.peg.597) or (kb|g.1537.peg.2753)) or ((kb|g.1537.peg.1467) or (kb|g.1537.peg.3310)) | -
aminopeptidase | H2O + L-alanylglycine ⇌ Glycine + L-Alanine | cytosol_0 | 3.4.13.18 | (kb|g.1537.peg.857) or ((kb|g.1537.peg.2625) or (kb|g.1537.peg.597) or (kb|g.1537.peg.2753)) or ((kb|g.1537.peg.1467) or (kb|g.1537.peg.3310)) | -
aminopeptidase | H2O + Gly-Gln ⇌ Glycine + L-Glutamine | cytosol_0 | 3.4.13.18 | (kb|g.1537.peg.857) or ((kb|g.1537.peg.2625) or (kb|g.1537.peg.597) or (kb|g.1537.peg.2753)) or ((kb|g.1537.peg.1467) or (kb|g.1537.peg.3310)) | -
Gly-Phe aminopeptidase | H2O + Gly-Phe ⇌ Glycine + L-Phenylalanine | cytosol_0 | 3.4.11.2 | (kb|g.1537.peg.857) or ((kb|g.1537.peg.2625) or (kb|g.1537.peg.597) or (kb|g.1537.peg.2753)) or ((kb|g.1537.peg.1467) or (kb|g.1537.peg.3310)) | -
Gly-Try aminopeptidase | H2O + Gly-Tyr ⇌ Glycine + L-Tyrosine | cytosol_0 | 3.4.11.2 | (kb|g.1537.peg.857) or ((kb|g.1537.peg.2625) or (kb|g.1537.peg.597) or (kb|g.1537.peg.2753)) or ((kb|g.1537.peg.1467) or (kb|g.1537.peg.3310)) | -
aminopeptidase | H2O + Gly-Met ⇌ Glycine + L-Methionine | cytosol_0 | 3.4.13.18 | (kb|g.1537.peg.857) or ((kb|g.1537.peg.2625) or (kb|g.1537.peg.597) or (kb|g.1537.peg.2753)) or ((kb|g.1537.peg.1467) or (kb|g.1537.peg.3310)) | -
thiazole phosphate synthesis | ATP + L-Tyrosine + L-Cysteine + 1-deoxy-D-xylulose5-phosphate → H2O + CO2 + PPi + AMP + L-Alanine + 4-Methyl-5--2-phosphoethyl-thiazole + 4-Hydroxy-benzylalcohol | cytosol_0 | - | (kb|g.1537.peg.1492) and (kb|g.1537.peg.1033) and ((kb|g.1537.peg.3150) or (kb|g.1537.peg.1941) or (kb|g.1537.peg.1627) or (kb|g.1537.peg.3330)) and unknown genes | -
aminopeptidase | H2O + ala-L-asp-L ⇌ L-Alanine + L-Aspartate | cytosol_0 | 3.4.13.18 | (kb|g.1537.peg.857) or ((kb|g.1537.peg.2625) or (kb|g.1537.peg.597) or (kb|g.1537.peg.2753)) or ((kb|g.1537.peg.1467) or (kb|g.1537.peg.3310)) | -
aminopeptidase | H2O + Ala-His ⇌ L-Alanine + L-Histidine | cytosol_0 | 3.4.13.18 | (kb|g.1537.peg.857) or ((kb|g.1537.peg.2625) or (kb|g.1537.peg.597) or (kb|g.1537.peg.2753)) or ((kb|g.1537.peg.1467) or (kb|g.1537.peg.3310)) | -
aminopeptidase | H2O + Ala-Gln ⇌ L-Alanine + L-Glutamine | cytosol_0 | 3.4.13.18 | (kb|g.1537.peg.857) or ((kb|g.1537.peg.2625) or (kb|g.1537.peg.597) or (kb|g.1537.peg.2753)) or ((kb|g.1537.peg.1467) or (kb|g.1537.peg.3310)) | -
O-Succinyl-L-homoserine succinate-lyase (adding cysteine) | Succinate + Cystathionine ⇌ L-Cysteine + O-Succinyl-L-homoserine | cytosol_0 | 2.5.1.48 | kb|g.1537.peg.2246 | -
Lactose galactohydrolase | H2O + LACT ⇌ D-Glucose + Galactose | cytosol_0 | 3.2.1.108, 3.2.1.23 | (kb|g.1537.peg.1092) or (kb|g.1537.peg.3680) | -
Maltodextrin glucosidase (maltopentaose) | H2O + Maltopentaose ⇌ D-Glucose + Maltotetraose | cytosol_0 | - | kb|g.1537.peg.2638 | -
Maltodextrin glucosidase (maltohexaose) | H2O + Maltohexaose ⇌ D-Glucose + Maltopentaose | cytosol_0 | - | kb|g.1537.peg.2638 | -
Amylomaltase (maltohexaose) | Maltose + Maltohexaose ⇌ D-Glucose + Maltoheptaose | cytosol_0 | 2.4.1.25 | kb|g.1537.peg.284 | -
beta-glucosidase (methyl-alpha-D-glucoside) | H2O + alpha-Methyl-D-glucoside ⇌ D-Glucose + Methanol | cytosol_0 | 3.2.1.21 | (kb|g.1537.peg.1016) or (kb|g.1537.peg.1134) | -
xylose isomerase | D-Glucose ⇌ D-Fructose | cytosol_0 | 5.3.1.5 | kb|g.1537.peg.2942 | -
ATP:D-fructose 6-phosphotransferase | ATP + D-Fructose ⇌ ADP + D-fructose-6-phosphate | cytosol_0 | 2.7.1.1, 2.7.1.4 | kb|g.1537.peg.2453 | -